A KEGG organism pathway
Organism: Alternaria alternata (Eukaryotes > Fungi > Ascomycetes > Dothideomycetes)
Projected from a reference pathway through KEGG orthologs, so not all of it need apply to this organism.

Reaction sequence 1
(1) D-Fructose 6-phosphate => D-Glucosamine 6-phosphate. L-Glutamine + D-Fructose 6-phosphate <=> L-Glutamate + D-Glucosamine 6-phosphate (R00768, EC 2.6.1.16). Catalysed by glutamine---fructose-6-phosphate transaminase (isomerizing): CC77DRAFT_934046.
(2) D-Glucosamine 6-phosphate => N-Acetyl-D-glucosamine 6-phosphate. Acetyl-CoA + D-Glucosamine 6-phosphate <=> CoA + N-Acetyl-D-glucosamine 6-phosphate (R02058, EC 2.3.1.4). Catalysed by glucosamine-phosphate N-acetyltransferase: CC77DRAFT_1027977.
(3) N-Acetyl-D-glucosamine 6-phosphate <=> N-Acetyl-alpha-D-glucosamine 1-phosphate (R08193, EC 5.4.2.3). Catalysed by phosphoacetylglucosamine mutase: CC77DRAFT_1024083.
(4) N-Acetyl-alpha-D-glucosamine 1-phosphate => UDP-N-acetyl-alpha-D-glucosamine. UTP + N-Acetyl-alpha-D-glucosamine 1-phosphate <=> Diphosphate + UDP-N-acetyl-alpha-D-glucosamine (R00416, EC 2.7.7.23). Catalysed by UDP-N-acetylglucosamine/UDP-N-acetylgalactosamine diphosphorylase: CC77DRAFT_454998.

Reaction sequence 2
(1) alpha-D-Glucose => alpha-D-Glucose 6-phosphate. ATP + alpha-D-Glucose <=> ADP + alpha-D-Glucose 6-phosphate (R01786, EC 2.7.1.1). Catalysed by hexokinase: CC77DRAFT_1016116, CC77DRAFT_648740, CC77DRAFT_931421, CC77DRAFT_955437.
(2) alpha-D-Glucose 6-phosphate => D-Glucose 1-phosphate. D-Glucose 1-phosphate <=> alpha-D-Glucose 6-phosphate (R00959, EC 5.4.2.2). Catalysed by phosphoglucomutase: CC77DRAFT_1034248, CC77DRAFT_943642.
(3) D-Glucose 1-phosphate => UDP-glucose. UTP + D-Glucose 1-phosphate <=> Diphosphate + UDP-glucose (R00289, EC 2.7.7.9). Catalysed by UTP--glucose-1-phosphate uridylyltransferase: CC77DRAFT_1042473.

Reaction sequence 3
(1) D-Mannose => D-Mannose 6-phosphate. ATP + D-Mannose <=> ADP + D-Mannose 6-phosphate (R01326, EC 2.7.1.1). Catalysed by hexokinase: CC77DRAFT_1016116, CC77DRAFT_648740, CC77DRAFT_931421, CC77DRAFT_955437.
(2) D-Mannose 6-phosphate <=> D-Mannose 1-phosphate (R01818, EC 5.4.2.8). Catalysed by phosphomannomutase: CC77DRAFT_934083.
(3) D-Mannose 1-phosphate => GDP-mannose. GTP + D-Mannose 1-phosphate <=> Diphosphate + GDP-mannose (R00885, EC 2.7.7.13). Catalysed by mannose-1-phosphate guanylyltransferase: CC77DRAFT_1061411, CC77DRAFT_963014.

Reaction sequence 4
(1) alpha-D-Galactose => alpha-D-Galactose 1-phosphate. ATP + alpha-D-Galactose <=> ADP + alpha-D-Galactose 1-phosphate (R01092, EC 2.7.1.6). Catalysed by galactokinase: CC77DRAFT_403826.
(2) alpha-D-Galactose 1-phosphate => UDP-alpha-D-galactose. UDP-glucose + alpha-D-Galactose 1-phosphate <=> D-Glucose 1-phosphate + UDP-alpha-D-galactose (R00955, EC 2.7.7.12). Catalysed by UDPglucose--hexose-1-phosphate uridylyltransferase: CC77DRAFT_1017364.

Reaction sequence 5
(1) UDP-glucose <=> UDP-alpha-D-galactose (R00291, EC 5.1.3.2). Catalysed by UDP-glucose 4-epimerase: CC77DRAFT_1013302, CC77DRAFT_1020617, CC77DRAFT_896392.
(2) UDP-alpha-D-galactose <=> UDP-alpha-D-galactofuranose (R00505, EC 5.4.99.9). Catalysed by UDP-galactopyranose mutase: CC77DRAFT_958684.

Further reactions
  D-Fructose 6-phosphate <=> D-Mannose 6-phosphate. D-Mannose 6-phosphate <=> D-Fructose 6-phosphate (R00772, EC 5.3.1.8). Catalysed by mannose-6-phosphate isomerase: CC77DRAFT_1022845, CC77DRAFT_1066075.
  N-Acetyl-alpha-D-galactosamine 1-phosphate => UDP-N-acetyl-D-galactosamine. UTP + N-Acetyl-alpha-D-galactosamine 1-phosphate <=> Diphosphate + UDP-N-acetyl-D-galactosamine (R10183, EC 2.7.7.83). Catalysed by UDP-N-acetylglucosamine/UDP-N-acetylgalactosamine diphosphorylase: CC77DRAFT_454998.
  UDP-glucose => UDP-glucuronate. UDP-glucose + H2O + 2 NAD+ <=> UDP-glucuronate + 2 NADH + 2 H+ (R00286, EC 1.1.1.22). Catalysed by UDPglucose 6-dehydrogenase: CC77DRAFT_1038434, CC77DRAFT_1044467, CC77DRAFT_982762.
  myo-Inositol => D-Glucuronate. myo-Inositol + Oxygen <=> D-Glucuronate + H2O (R01184, EC 1.13.99.1). Catalysed by inositol oxygenase: CC77DRAFT_451935.
  alpha-D-Glucose 6-phosphate <=> D-Fructose 6-phosphate (R13199, EC 5.3.1.9). Catalysed by glucose-6-phosphate isomerase: CC77DRAFT_636933.
  D-Fructose => D-Fructose 6-phosphate. ATP + D-Fructose <=> ADP + D-Fructose 6-phosphate (R00760, EC 2.7.1.1). Catalysed by hexokinase: CC77DRAFT_1016116, CC77DRAFT_648740, CC77DRAFT_931421, CC77DRAFT_955437.
  D-Glucosamine => D-Glucosamine 6-phosphate. ATP + D-Glucosamine <=> ADP + D-Glucosamine 6-phosphate (R01961, EC 2.7.1.1). Catalysed by hexokinase: CC77DRAFT_1016116, CC77DRAFT_648740, CC77DRAFT_931421, CC77DRAFT_955437.

This pathway is Biosynthesis of nucleotide sugars - Alternaria alternata.
KEGG pathway aalt01250
Class: Pathway map

Modules complete in this genome
  UDP-Glc biosynthesis, Glc => UDP-Glc (M00549)
  UDP-Gal biosynthesis, Gal => UDP-Gal (M00554)
  UDP-GlcNAc biosynthesis, eukaryotes, Fru-6P => UDP-GlcNAc (M00892)
  UDP-Galf biosynthesis, UDP-Glc => UDP-Galf (M01004)
  GDP-Man biosynthesis, Man => GDP-Man (M01015)
  GDP-Man biosynthesis, Fru-6P => GDP-Man (M01000)
